One subsystem of RA8 (SystemsBioinformatics/pub-data), a genome-scale metabolic model of Pseudomonas putida KT2440: 3 reactions and 1 gene.

reaction | equation | compartment | EC | gene rule | PMID
guanosine phosphorylase | guanosine + phosphate ⇌ guanine + alpha-D-ribose-1-phosphate | system | 2.4.2.15, 2.4.2.1 | PP_4248 | -
adenosine phosphorylase | adenosine + phosphate ⇌ adenine + alpha-D-ribose-1-phosphate | system | 2.4.2.1 | PP_4248 | -
uridine phosphorylase | phosphate + uridine ⇌ alpha-D-ribose-1-phosphate + uracil | system | 2.4.2.2, 2.4.2.3 | PP_4248 | -

Subsystem: nucleoside and nucleotide degradation (archaea)